Model Exported from COBRA Toolbox (emilpaulitz/PCM): Nitrogen metabolism
Organism: an organism or community that the file does not name
4 reactions and 9 genes.

1. L-glutamate:ferredoxin oxidoreductase (transaminating) (R00021), EC 1.4.7.1
   alpha-Ketoglutarate, 2-Oxoglutarate + Glutamine + 2 H+, proton + 2 Reduced ferredoxin → 2 Glutamate + 2 Oxidized ferredoxin  (chloroplast)
   Genes: LOC112283025 or LOC112284730 or LOC112286024 or LOC112291706 or LOC112293678

2. ATP:carbamate phosphotransferase (R01395), EC 6.3.5.5
   Adenosine 5-triphosphate + Carbamate ⇌ Adenosine 5-diphosphate + H+, proton + Carbamoyl phosphate  (chloroplast)
   Genes: LOC112275723 or LOC112285193 or LOC112288975

3. carbonate hydro-lyase (carbon-dioxide-forming) (R10092), EC 4.2.1.1
   H+, proton + Bicarbonate ⇌ H2O, water + CO2, carbon dioxide  (chloroplast)

4. carbamate hydro-lyase; (R03546), EC 4.2.1.104
   H+, proton + Bicarbonate + Cyanate → CO2, carbon dioxide + Carbamate  (chloroplast)
   Genes: Potri.010G068200
   Note: Evidence and GPR from Uniprot or BRENDA